# Cardiolipin Biosynthesis CL(18:1(9Z)/20:2(11Z,14Z)/22:5(4Z,7Z,10Z,13Z,16Z)/18:1(9Z)) (SMP0653933)

Organism: Rattus norvegicus
Category: Metabolite Pathway / Metabolic
Propagated by homology from SMP021

## Summary
Cardiolipin (CL) is an important component of the inner mitochondrial membrane where it constitutes about 20% of the total lipid composition. It is essential for the optimal function of numerous enzymes that are involved in mitochondrial energy metabolism (Wikipedia). Cardiolipin biosynthesis occurs mainly in the mitochondria, but there also exists an alternative synthesis route for CDP-diacylglycerol that takes place in the endoplasmic reticulum. This second route may supplement this pathway. All membrane-localized enzymes are coloured dark green in the image. First, dihydroxyacetone phosphate (or glycerone phosphate) from glycolysis is used by the cytosolic enzyme glycerol-3-phosphate dehydrogenase [NAD(+)] to synthesize sn-glycerol 3-phosphate. Second, the mitochondrial outer membrane enzyme glycerol-3-phosphate acyltransferase esterifies an acyl-group to the sn-1 position of sn-glycerol 3-phosphate to form 1-acyl-sn-glycerol 3-phosphate (lysophosphatidic acid or LPA). Third, the enzyme 1-acyl-sn-glycerol-3-phosphate acyltransferase converts LPA into phosphatidic acid (PA or 1,2-diacyl-sn-glycerol 3-phosphate) by esterifying an acyl-group to the sn-2 position of the glycerol backbone. PA is then transferred to the inner mitochondrial membrane to continue cardiolipin synthesis. Fourth, magnesium-dependent phosphatidate cytidylyltransferase catalyzes the conversion of PA into CDP-diacylglycerol. Fifth, CDP-diacylglycerol--glycerol-3-phosphate 3-phosphatidyltransferase synthesizes phosphatidylglycerophosphate (PGP). Sixth, phosphatidylglycerophosphatase and protein-tyrosine phosphatase dephosphorylates PGP to form phosphatidylglycerol (PG). Last, cardiolipin synthase catalyzes the synthesis of cardiolipin by transferring a phosphatidyl group from a second CDP-diacylglycerol to PG. It requires a divalent metal cation cofactor.

## References
PMID 15057822, PMID 22673903, PMID 15489334, PMID 15632090